output (mishakula-group/BioEMMA_article): mycolate biosynthesis
Organism: an organism or community that the file does not name
88 reactions and 14 genes.

1. Trehalose-6-phosphate phosphohydrolase, EC 3.1.3.12
   H2O + Trehalose 6-phosphate => Phosphate + TRHL  (cytosol)
   Genes: BJKHBEAE_00093

2. Dodecanoyl-[acyl-carrier protein]:malonyl-CoA C-acyltransferase(decarboxylating, oxoacyl- and enoyl-reducing), EC 1.3.1.9
   H+ + NADH + (2E)-Dodecenoyl-[acp] => NAD + Dodecanoyl-ACP  (cytosol)
   Genes: BJKHBEAE_00184 or BJKHBEAE_00287 or BJKHBEAE_00933 or BJKHBEAE_01531 or BJKHBEAE_02911

3. dodecanoyl-[acyl-carrier-protein]:malonyl-[acyl-carrier-protein] C-acyltransferase (decarboxylating), EC 2.3.1.179, 2.3.1.41
   H+ + Dodecanoyl-ACP + Malonyl-acyl-carrierprotein- => CO2 + 3-oxotetradecanoyl-acp + ACP  (cytosol)
   Genes: BJKHBEAE_00184 or BJKHBEAE_00287 or BJKHBEAE_00933 or BJKHBEAE_00981 or BJKHBEAE_01364 or BJKHBEAE_01368 or BJKHBEAE_01531

4. (3R)-3-Hydroxytetradecanoyl-[acyl-carrier-protein]:NADP+ oxidoreductase, EC 1.1.1.100
   NADP + HMA <=> H+ + NADPH + 3-oxotetradecanoyl-acp  (cytosol)
   Genes: BJKHBEAE_00184 or BJKHBEAE_00287 or BJKHBEAE_00933 or BJKHBEAE_01366 or BJKHBEAE_01531

5. acetyl-CoA:[acyl-carrier-protein] S-acetyltransferase, EC 2.3.1.180
   Acetyl-CoA + ACP <=> CoA + Acetyl-ACP  (cytosol)
   Genes: BJKHBEAE_00184 or BJKHBEAE_00287 or BJKHBEAE_00933 or BJKHBEAE_01364 or BJKHBEAE_01531

6. Acyl-[acyl-carrier-protein]:malonyl-[acyl-carrier-protein] C-acyltransferase (decarboxylating), EC 2.3.1.179, 2.3.1.41
   H+ + Malonyl-acyl-carrierprotein- + Acetyl-ACP => CO2 + Acetoacetyl-ACP + ACP  (cytosol)
   Genes: BJKHBEAE_00184 or BJKHBEAE_00287 or BJKHBEAE_00933 or BJKHBEAE_00981 or BJKHBEAE_01364 or BJKHBEAE_01368 or BJKHBEAE_01531

7. (3R)-3-Hydroxybutanoyl-[acyl-carrier protein]:NADP+ oxidoreductase, EC 1.1.1.100
   NADP + (R)-3-Hydroxybutanoyl-[acyl-carrier protein] <=> H+ + NADPH + Acetoacetyl-ACP  (cytosol)
   Genes: BJKHBEAE_00184 or BJKHBEAE_00287 or BJKHBEAE_00933 or BJKHBEAE_01366 or BJKHBEAE_01531

8. Malonyl-CoA:[acyl-carrier-protein] S-malonyltransferase, EC 2.3.1.39
   Malonyl-CoA + ACP => CoA + Malonyl-acyl-carrierprotein-  (cytosol)
   Genes: BJKHBEAE_00184 or BJKHBEAE_00287 or BJKHBEAE_00933 or BJKHBEAE_01365 or BJKHBEAE_01531

9. Octanoyl-[acyl-carrier protein]:malonyl-[acyl-carrier-protein] C-acyltransferase (decarboxylating), EC 2.3.1.179, 2.3.1.41
   H+ + Octanoyl-ACP + Malonyl-acyl-carrierprotein- => CO2 + 3-oxodecanoyl-acp + ACP  (cytosol)
   Genes: BJKHBEAE_00184 or BJKHBEAE_00287 or BJKHBEAE_00933 or BJKHBEAE_00981 or BJKHBEAE_01364 or BJKHBEAE_01368 or BJKHBEAE_01531

10. (3R)-3-Hydroxydecanoyl-[acyl-carrier-protein]:NADP+ oxidoreductase, EC 1.1.1.100
   H+ + NADPH + 3-oxodecanoyl-acp => NADP + (R)-3-Hydroxydecanoyl-[acyl-carrier protein]  (cytosol)
   Genes: BJKHBEAE_00184 or BJKHBEAE_00287 or BJKHBEAE_00933 or BJKHBEAE_01366 or BJKHBEAE_01531

11. (3R)-3-Hydroxybutanoyl-[acyl-carrier-protein] hydro-lyase, EC 4.2.1.59
   (R)-3-Hydroxydecanoyl-[acyl-carrier protein] <=> H2O + (2E)-Decenoyl-[acp]  (cytosol)
   Genes: BJKHBEAE_00184 or BJKHBEAE_00287 or BJKHBEAE_00449 or BJKHBEAE_00933 or BJKHBEAE_01531 or BJKHBEAE_01671

12. Decanoyl-[acyl-carrier protein]:malonyl-CoA C-acyltransferase(decarboxylating, oxoacyl- and enoyl-reducing), EC 1.3.1.9
   H+ + NADH + (2E)-Decenoyl-[acp] => NAD + Decanoyl-ACP  (cytosol)
   Genes: BJKHBEAE_00184 or BJKHBEAE_00287 or BJKHBEAE_00933 or BJKHBEAE_01531 or BJKHBEAE_02911

13. Decanoyl-[acyl-carrier protein]:malonyl-[acyl-carrier-protein] C-acyltransferase (decarboxylating), EC 2.3.1.179, 2.3.1.41
   H+ + Decanoyl-ACP + Malonyl-acyl-carrierprotein- => CO2 + 3-oxododecanoyl-acp + ACP  (cytosol)
   Genes: BJKHBEAE_00184 or BJKHBEAE_00287 or BJKHBEAE_00933 or BJKHBEAE_00981 or BJKHBEAE_01364 or BJKHBEAE_01368 or BJKHBEAE_01531

14. (3R)-3-Hydroxydodecanoyl-[acyl-carrier-protein]:NADP+ oxidoreductase, EC 1.1.1.100
   NADP + D-3-Hydroxydodecanoyl-[acp] <=> H+ + NADPH + 3-oxododecanoyl-acp  (cytosol)
   Genes: BJKHBEAE_00184 or BJKHBEAE_00287 or BJKHBEAE_00933 or BJKHBEAE_01366 or BJKHBEAE_01531

15. Tetradecanoyl-[acyl-carrier protein]:malonyl-[acyl-carrier-protein] C-acyltransferase (decarboxylating), EC 2.3.1.179, 2.3.1.41
   H+ + Myristoyl-ACP + Malonyl-acyl-carrierprotein- => CO2 + 3-oxohexadecanoyl-acp + ACP  (cytosol)
   Genes: BJKHBEAE_00184 or BJKHBEAE_00287 or BJKHBEAE_00933 or BJKHBEAE_00981 or BJKHBEAE_01364 or BJKHBEAE_01368 or BJKHBEAE_01531

16. (3R)-3-Hydroxypalmitoyl-[acyl-carrier-protein]:NADP+ oxidoreductase, EC 1.1.1.100
   NADP + R-3-hydroxypalmitoyl-acyl-carrierprotein- <=> H+ + NADPH + 3-oxohexadecanoyl-acp  (cytosol)
   Genes: BJKHBEAE_00184 or BJKHBEAE_00287 or BJKHBEAE_00933 or BJKHBEAE_01366 or BJKHBEAE_01531

17. butyryl-[acyl-carrier protein]:malonyl-[acyl-carrier-protein] C-acyltransferase (decarboxylating), EC 2.3.1.179, 2.3.1.41
   H+ + Butyryl-ACP + Malonyl-acyl-carrierprotein- => CO2 + 3-Oxohexanoyl-[acp] + ACP  (cytosol)
   Genes: BJKHBEAE_00184 or BJKHBEAE_00287 or BJKHBEAE_00933 or BJKHBEAE_00981 or BJKHBEAE_01364 or BJKHBEAE_01368 or BJKHBEAE_01531

18. (3R)-3-Hydroxyhexanoyl-[acyl-carrier-protein]:NADP+ oxidoreductase, EC 1.1.1.100
   NADP + D-3-Hydroxyhexanoyl-[acp] <=> H+ + NADPH + 3-Oxohexanoyl-[acp]  (cytosol)
   Genes: BJKHBEAE_00184 or BJKHBEAE_00287 or BJKHBEAE_00933 or BJKHBEAE_01366 or BJKHBEAE_01531

19. hexanoyl-[acyl-carrier protein]:malonyl-[acyl-carrier-protein] C-acyltransferase (decarboxylating), EC 2.3.1.179, 2.3.1.41
   H+ + Hexanoyl-ACP + Malonyl-acyl-carrierprotein- => CO2 + 3-oxooctanoyl-acp + ACP  (cytosol)
   Genes: BJKHBEAE_00184 or BJKHBEAE_00287 or BJKHBEAE_00933 or BJKHBEAE_00981 or BJKHBEAE_01364 or BJKHBEAE_01368 or BJKHBEAE_01531

20. (3R)-3-Hydroxyoctanoyl-[acyl-carrier-protein]:NADP+ oxidoreductase, EC 1.1.1.100
   NADP + (R)-3-Hydroxyoctanoyl-[acyl-carrier protein] <=> H+ + NADPH + 3-oxooctanoyl-acp  (cytosol)
   Genes: BJKHBEAE_00184 or BJKHBEAE_00287 or BJKHBEAE_00933 or BJKHBEAE_01366 or BJKHBEAE_01531

21. 3-oxoacyl-[acyl-carrier-protein] synthase (n-C12:1), EC 2.3.1.179, 2.3.1.41
   H+ + Malonyl-acyl-carrierprotein- + cis-dec-3-enoyl-[acyl-carrier protein] => CO2 + ACP + 3-oxo-cis-dodec-5-enoyl-[acyl-carrier protein]  (cytosol)
   Genes: BJKHBEAE_00981 or BJKHBEAE_01368

22. 3-oxoacyl-[acyl-carrier-protein] reductase (n-C12:1), EC 1.1.1.100
   H+ + NADPH + 3-oxo-cis-dodec-5-enoyl-[acyl-carrier protein] <=> NADP + (R)-3-hydroxy-cis-dodec-5-enoyl-[acyl-carrier protein]  (cytosol)
   Genes: BJKHBEAE_01366

23. 3-hydroxyacyl-[acyl-carrier-protein] dehydratase (n-C12:1), EC 4.2.1.59
   (R)-3-hydroxy-cis-dodec-5-enoyl-[acyl-carrier protein] => H2O + trans-3-cis-5-dodecenoyl-[acyl-carrier protein]  (cytosol)
   Genes: BJKHBEAE_00449 or BJKHBEAE_01671

24. enoyl-[acyl-carrier-protein] reductase (NADH) (n-C12:1), EC 1.3.1.9
   H+ + NADH + trans-3-cis-5-dodecenoyl-[acyl-carrier protein] <=> NAD + cis-dodec-5-enoyl-[acyl-carrier protein]  (cytosol)
   Genes: BJKHBEAE_02911

25. 3-oxoacyl-[acyl-carrier-protein] synthase (n-C14:1), EC 2.3.1.179, 2.3.1.41
   H+ + Malonyl-acyl-carrierprotein- + cis-dodec-5-enoyl-[acyl-carrier protein] => CO2 + ACP + 3-oxo-cis-myristol-7-eoyl-[acyl-carrier protein]  (cytosol)
   Genes: BJKHBEAE_00981 or BJKHBEAE_01368

26. 3-oxoacyl-[acyl-carrier-protein] reductase (n-C14:1), EC 1.1.1.100
   H+ + NADPH + 3-oxo-cis-myristol-7-eoyl-[acyl-carrier protein] <=> NADP + (R)-3-hydroxy-cis-myristol-7-eoyl-[acyl-carrier protein]  (cytosol)
   Genes: BJKHBEAE_01366

27. 3-hydroxyacyl-[acyl-carrier-protein] dehydratase (n-C14:1), EC 4.2.1.59
   (R)-3-hydroxy-cis-myristol-7-eoyl-[acyl-carrier protein] => H2O + trans-3-cis-7-myristoleoyl-[acyl-carrier protein]  (cytosol)
   Genes: BJKHBEAE_00449 or BJKHBEAE_01671

28. enoyl-[acyl-carrier-protein] reductase (NADH) (n-C14:1), EC 1.3.1.9
   H+ + NADH + trans-3-cis-7-myristoleoyl-[acyl-carrier protein] <=> NAD + Tetradecenoyl-ACP  (cytosol)
   Genes: BJKHBEAE_02911

29. 3-oxoacyl-[acyl-carrier-protein] synthase (n-C16:1), EC 2.3.1.179, 2.3.1.41
   H+ + Malonyl-acyl-carrierprotein- + Tetradecenoyl-ACP => CO2 + ACP + 3-oxo-cis-palm-9-eoyl-[acyl-carrier protein]  (cytosol)
   Genes: BJKHBEAE_00981 or BJKHBEAE_01368

30. 3-oxoacyl-[acyl-carrier-protein] reductase (n-C16:1), EC 1.1.1.100
   H+ + NADPH + 3-oxo-cis-palm-9-eoyl-[acyl-carrier protein] <=> NADP + (R)-3-hydroxy-cis-palm-9-eoyl-[acyl-carrier protein]  (cytosol)
   Genes: BJKHBEAE_01366

31. 3-hydroxyacyl-[acyl-carrier-protein] dehydratase (n-C16:1), EC 4.2.1.59
   (R)-3-hydroxy-cis-palm-9-eoyl-[acyl-carrier protein] => H2O + trans-3-cis-9-palmitoleoyl-[acyl-carrier protein]  (cytosol)
   Genes: BJKHBEAE_00449 or BJKHBEAE_01671

32. enoyl-[acyl-carrier-protein] reductase (NADH) (n-C16:1), EC 1.3.1.9
   H+ + NADH + trans-3-cis-9-palmitoleoyl-[acyl-carrier protein] <=> NAD + Hexadecenoyl-ACP  (cytosol)
   Genes: BJKHBEAE_02911

33. 3-oxoacyl-[acyl-carrier-protein] synthase (n-C18:1), EC 2.3.1.179, 2.3.1.41
   H+ + Malonyl-acyl-carrierprotein- + Hexadecenoyl-ACP => CO2 + ACP + 3-oxo-cis-vacc-11-enoyl-[acyl-carrier protein]  (cytosol)
   Genes: BJKHBEAE_00981 or BJKHBEAE_01368

34. 3-oxoacyl-[acyl-carrier-protein] reductase (n-C18:1), EC 1.1.1.100
   H+ + NADPH + 3-oxo-cis-vacc-11-enoyl-[acyl-carrier protein] <=> NADP + (R)-3-hydroxy-cis-vacc-11-enoyl-[acyl-carrier protein]  (cytosol)
   Genes: BJKHBEAE_01366

35. 3-hydroxyacyl-[acyl-carrier-protein] dehydratase (n-C18:1), EC 4.2.1.59
   (R)-3-hydroxy-cis-vacc-11-enoyl-[acyl-carrier protein] => H2O + trans-3-cis-11-vacceoyl-[acyl-carrier protein]  (cytosol)
   Genes: BJKHBEAE_00449 or BJKHBEAE_01671

36. enoyl-[acyl-carrier-protein] reductase (NADH) (n-C18:1), EC 1.3.1.9
   H+ + NADH + trans-3-cis-11-vacceoyl-[acyl-carrier protein] <=> NAD + Octadecenoyl-ACP  (cytosol)
   Genes: BJKHBEAE_02911

37. 3-oxoacyl-[acyl-carrier-protein] synthase (n-C18:0), EC 2.3.1.179, 2.3.1.41
   H+ + Malonyl-acyl-carrierprotein- + Palmitoyl-ACP => CO2 + ACP + 3-Oxooctadecanoyl-[acyl-carrier protein]  (cytosol)
   Genes: BJKHBEAE_00981 or BJKHBEAE_01368

38. 3-oxoacyl-[acyl-carrier-protein] reductase (n-C18:0), EC 1.1.1.100
   H+ + NADPH + 3-Oxooctadecanoyl-[acyl-carrier protein] <=> NADP + R-3-Hydroxyoctadecanoyl-acyl-carrierprotein-  (cytosol)
   Genes: BJKHBEAE_01366

39. 3-hydroxyacyl-[acyl-carrier-protein] dehydratase (n-C18:0), EC 4.2.1.59
   R-3-Hydroxyoctadecanoyl-acyl-carrierprotein- => H2O + trans-octadec-2-enoyl-[acyl-carrier protein]  (cytosol)
   Genes: BJKHBEAE_00449 or BJKHBEAE_01671

40. b-ketoacyl synthetase (Iso-C14:0), EC 2.3.1.179, 2.3.1.41
   12 H+ + 8 NADPH + 4 Malonyl-acyl-carrierprotein- + Iso-C6:0 ACP => 4 H2O + 4 CO2 + 8 NADP + 4 ACP + Iso-C14:0 ACP  (cytosol)
   Genes: BJKHBEAE_00981 or BJKHBEAE_01368

41. b-ketoacyl synthetase (Iso-C15:0), EC 2.3.1.179, 2.3.1.41
   12 H+ + 8 NADPH + 4 Malonyl-acyl-carrierprotein- + Iso-C7:0 ACP => 4 H2O + 4 CO2 + 8 NADP + 4 ACP + iso-C15:0 ACP  (cytosol)
   Genes: BJKHBEAE_00981 or BJKHBEAE_01368

42. b-ketoacyl synthetase (C15:0), EC 2.3.1.179, 2.3.1.41
   15 H+ + 10 NADPH + 5 Malonyl-acyl-carrierprotein- + Fatty Acid (n-C5:0 ACP) => 5 H2O + 5 CO2 + 10 NADP + 5 ACP + pentadecanoyl-ACP (n-C15:0ACP)  (cytosol)
   Genes: BJKHBEAE_00981 or BJKHBEAE_01368

43. b-ketoacyl synthetase (Iso-C16:0), EC 2.3.1.179, 2.3.1.41
   15 H+ + 10 NADPH + 5 Malonyl-acyl-carrierprotein- + Iso-C6:0 ACP => 5 H2O + 5 CO2 + 10 NADP + 5 ACP + Iso-C16:0 ACP  (cytosol)
   Genes: BJKHBEAE_00981 or BJKHBEAE_01368

44. b-ketoacyl synthetase (C17:0), EC 2.3.1.179, 2.3.1.41
   18 H+ + 12 NADPH + 6 Malonyl-acyl-carrierprotein- + Fatty Acid (n-C5:0 ACP) => 6 H2O + 6 CO2 + 12 NADP + 6 ACP + heptadecanoyl-ACP (n-C17:0ACP)  (cytosol)
   Genes: BJKHBEAE_00981 or BJKHBEAE_01368

45. (3R)-3-Hydroxybutanoyl-[acyl-carrier-protein] hydro-lyase, EC 4.2.1.59
   (R)-3-Hydroxybutanoyl-[acyl-carrier protein] => H2O + But-2-enoyl-[acyl-carrier protein]  (cytosol)
   Genes: BJKHBEAE_00449 or BJKHBEAE_01671

46. Butyryl-[acyl-carrier protein]:malonyl-CoA C-acyltransferase(decarboxylating, oxoacyl- and enoyl-reducing), EC 1.3.1.9
   H+ + NADH + But-2-enoyl-[acyl-carrier protein] => NAD + Butyryl-ACP  (cytosol)
   Genes: BJKHBEAE_00184 or BJKHBEAE_00287 or BJKHBEAE_00933 or BJKHBEAE_01531 or BJKHBEAE_02911

47. 3-hydroxyacyl-[acyl-carrier-protein] dehydratase (n-C4:0), EC 4.2.1.59
   (R)-3-Hydroxyacyl-[acyl-carrier protein] <=> H2O + But-2-enoyl-[acyl-carrier protein]  (cytosol)
   Genes: BJKHBEAE_00449 or BJKHBEAE_01671

48. (3R)-3-Hydroxybutanoyl-[acyl-carrier-protein] hydro-lyase, EC 4.2.1.59
   D-3-Hydroxyhexanoyl-[acp] <=> H2O + (2E)-Hexenoyl-[acp]  (cytosol)
   Genes: BJKHBEAE_00184 or BJKHBEAE_00287 or BJKHBEAE_00449 or BJKHBEAE_00933 or BJKHBEAE_01531 or BJKHBEAE_01671

49. Hexanoyl-[acyl-carrier protein]:malonyl-CoA C-acyltransferase(decarboxylating, oxoacyl- and enoyl-reducing), EC 1.3.1.9
   H+ + NADH + (2E)-Hexenoyl-[acp] => NAD + Hexanoyl-ACP  (cytosol)
   Genes: BJKHBEAE_00184 or BJKHBEAE_00287 or BJKHBEAE_00933 or BJKHBEAE_01531 or BJKHBEAE_02911

50. (3R)-3-Hydroxypalmitoyl-[acyl-carrier-protein] hydro-lyase, EC 4.2.1.59
   R-3-hydroxypalmitoyl-acyl-carrierprotein- <=> H2O + (2E)-Hexadecenoyl-[acp]  (cytosol)
   Genes: BJKHBEAE_00184 or BJKHBEAE_00287 or BJKHBEAE_00449 or BJKHBEAE_00933 or BJKHBEAE_01531 or BJKHBEAE_01671

51. Hexadecanoyl-[acyl-carrier protein]:malonyl-CoA C-acyltransferase(decarboxylating, oxoacyl- and enoyl-reducing), EC 1.3.1.9
   H+ + NADH + (2E)-Hexadecenoyl-[acp] => NAD + hexadecanoyl-acp  (cytosol)
   Genes: BJKHBEAE_00184 or BJKHBEAE_00287 or BJKHBEAE_00933 or BJKHBEAE_01531 or BJKHBEAE_02911

52. trans hexadecenoyl-[acp] reductase, EC 1.3.1.9
   H+ + NADH + (2E)-Hexadecenoyl-[acp] => NAD + Palmitoyl-ACP  (cytosol)
   Genes: BJKHBEAE_02911

53. (3R)-3-Hydroxybutanoyl-[acyl-carrier-protein] hydro-lyase, EC 4.2.1.59
   (R)-3-Hydroxyoctanoyl-[acyl-carrier protein] => H2O + (2E)-Octenoyl-[acp]  (cytosol)
   Genes: BJKHBEAE_00184 or BJKHBEAE_00287 or BJKHBEAE_00449 or BJKHBEAE_00933 or BJKHBEAE_01531 or BJKHBEAE_01671

54. Octanoyl-[acyl-carrier protein]:malonyl-CoA C-acyltransferase(decarboxylating, oxoacyl- and enoyl-reducing), EC 1.3.1.9
   H+ + NADH + (2E)-Octenoyl-[acp] => NAD + Octanoyl-ACP  (cytosol)
   Genes: BJKHBEAE_00184 or BJKHBEAE_00287 or BJKHBEAE_00933 or BJKHBEAE_01531 or BJKHBEAE_02911

55. (3R)-3-Hydroxypalmitoyl-[acyl-carrier-protein] hydro-lyase, EC 4.2.1.59
   HMA <=> H2O + (2E)-Tetradecenoyl-[acp]  (cytosol)
   Genes: BJKHBEAE_00184 or BJKHBEAE_00287 or BJKHBEAE_00449 or BJKHBEAE_00933 or BJKHBEAE_01531 or BJKHBEAE_01671

56. Tetradecanoyl-[acyl-carrier protein]:malonyl-CoA C-acyltransferase(decarboxylating, oxoacyl- and enoyl-reducing), EC 1.3.1.9
   H+ + NADH + (2E)-Tetradecenoyl-[acp] => NAD + Myristoyl-ACP  (cytosol)
   Genes: BJKHBEAE_00184 or BJKHBEAE_00287 or BJKHBEAE_00933 or BJKHBEAE_01531 or BJKHBEAE_02911

57. 4-methyl-3-oxo-hexanoyl-ACP:NADP+ oxidoreductase, EC 1.1.1.100
   H+ + NADPH + 4-methyl-3-oxo-hexanoyl-ACP <=> NADP + 4-methyl-3-hydroxy-hexanoyl-ACP  (cytosol)
   Genes: BJKHBEAE_01366

58. 6-methyl-3-oxo-octanoyl-ACP:NADP+ oxidoreductase, EC 1.1.1.100
   H+ + NADPH + 6-methyl-3-oxo-octanoyl-ACP <=> NADP + 6-methyl-3-hydroxy-octanoyl-ACP  (cytosol)
   Genes: BJKHBEAE_01366

59. 8-methyl-3-oxo-decanoyl-ACP:NADP+ oxidoreductase, EC 1.1.1.100
   H+ + NADPH + 8-methyl-3-oxo-decanoyl-ACP <=> NADP + 8-methyl-3-hydroxy-decanoyl-ACP  (cytosol)
   Genes: BJKHBEAE_01366

60. 10-methyl-3-oxo-dodecanoyl-ACP:NADP+ oxidoreductase, EC 1.1.1.100
   H+ + NADPH + 10-methyl-3-oxo-dodecanoyl-ACP <=> NADP + 10-methyl-3-hydroxy-dodecanoyl-ACP  (cytosol)
   Genes: BJKHBEAE_01366

61. 12-methyl-3-oxo-tetra-decanoyl-ACP:NADP+ oxidoreductase, EC 1.1.1.100
   H+ + NADPH + 12-methyl-3-oxo-tetra-decanoyl-ACP <=> NADP + 12-methyl-3-hydroxy-tetra-decanoyl-ACP  (cytosol)
   Genes: BJKHBEAE_01366

62. 14-methyl-3-oxo-hexa-decanoyl-ACP:NADP+ oxidoreductase, EC 1.1.1.100
   H+ + NADPH + 14-methyl-3-oxo-hexa-decanoyl-ACP <=> NADP + 14-methyl-3-hydroxy-hexa-decanoyl-ACP  (cytosol)
   Genes: BJKHBEAE_01366

63. 5-methyl-3-oxo-hexanoyl-ACP:NADP+ oxidoreductase, EC 1.1.1.100
   H+ + NADPH + 5-methyl-3-oxo-hexanoyl-ACP <=> NADP + 5-methyl-3-hydroxy-hexanoyl-ACP  (cytosol)
   Genes: BJKHBEAE_01366

64. 7-methyl-3-oxo-octanoyl-ACP:NADP+ oxidoreductase, EC 1.1.1.100
   H+ + NADPH + 7-methyl-3-oxo-octanoyl-ACP <=> NADP + 7-methyl-3-hydroxy-octanoyl-ACP  (cytosol)
   Genes: BJKHBEAE_01366

65. 9-methyl-3-oxo-decanoyl-ACP:NADP+ oxidoreductase, EC 1.1.1.100
   H+ + NADPH + 9-methyl-3-oxo-decanoyl-ACP <=> NADP + 9-methyl-3-hydroxy-decanoyl-ACP  (cytosol)
   Genes: BJKHBEAE_01366

66. 11-methyl-3-oxo-dodecanoyl-ACP:NADP+ oxidoreductase, EC 1.1.1.100
   H+ + NADPH + 11-methyl-3-oxo-dodecanoyl-ACP <=> NADP + 11-methyl-3-hydroxy-dodecanoyl-ACP  (cytosol)
   Genes: BJKHBEAE_01366

67. 13-methyl-3-oxo-tetra-decanoyl-ACP:NADP+ oxidoreductase, EC 1.1.1.100
   H+ + NADPH + 13-methyl-3-oxo-tetra-decanoyl-ACP <=> NADP + 13-methyl-3-hydroxy-tetra-decanoyl-ACP  (cytosol)
   Genes: BJKHBEAE_01366

68. 15-methyl-3-oxo-hexa-decanoyl-ACP:NADP+ oxidoreductase, EC 1.1.1.100
   H+ + NADPH + 15-methyl-3-oxo-hexa-decanoyl-ACP <=> NADP + 15-methyl-3-hydroxy-hexa-decanoyl-ACP  (cytosol)
   Genes: BJKHBEAE_01366

69. 4-methyl-3-oxo-pentanoyl-ACP:NADP+ oxidoreductase, EC 1.1.1.100
   H+ + NADPH + 4-methyl-3-oxo-pentanoyl-ACP <=> NADP + 4-methyl-3-hydroxy-pentanoyl-ACP  (cytosol)
   Genes: BJKHBEAE_01366

70. 6-methyl-3-oxo-heptanoyl-ACP:NADP+ oxidoreductase, EC 1.1.1.100
   H+ + NADPH + 6-methyl-3-oxo-heptanoyl-ACP <=> NADP + 6-methyl-3-hydroxy-heptanoyl-ACP  (cytosol)
   Genes: BJKHBEAE_01366

71. 8-methyl-3-oxo-nonanoyl-ACP:NADP+ oxidoreductase, EC 1.1.1.100
   H+ + NADPH + 8-methyl-3-oxo-nonanoyl-ACP <=> NADP + 8-methyl-3-hydroxy-nonanoyl-ACP  (cytosol)
   Genes: BJKHBEAE_01366

72. 10-methyl-3-oxo-undecanoyl-ACP:NADP+ oxidoreductase, EC 1.1.1.100
   H+ + NADPH + 10-methyl-3-oxo-undecanoyl-ACP <=> NADP + 10-methyl-3-hydroxy-undecanoyl-ACP  (cytosol)
   Genes: BJKHBEAE_01366

73. 12-methyl-3-oxo-tridecanoyl-ACP:NADP+ oxidoreductase, EC 1.1.1.100
   H+ + NADPH + 12-methyl-3-oxo-tridecanoyl-ACP <=> NADP + 12-methyl-3-hydroxy-tridecanoyl-ACP  (cytosol)
   Genes: BJKHBEAE_01366

74. 14-methyl-3-oxo-pentadecanoyl-ACP:NADP+ oxidoreductase, EC 1.1.1.100
   H+ + NADPH + 14-methyl-3-oxo-pentadecanoyl-ACP <=> NADP + 14-methyl-3-hydroxy-pentadecanoyl-ACP  (cytosol)
   Genes: BJKHBEAE_01366

75. 3-Hydroxyoctodecanoyl-ACP:NADP+ oxidoreductase, EC 1.1.1.100
   H+ + NADPH + 3-Oxooctodecanoyl-ACP <=> NADP + 3-Hydroxyoctodecanoyl-ACP  (cytosol)
   Genes: BJKHBEAE_01366

76. acyl-[acyl-carrier-protein]:NAD+ oxidoreductase, EC 1.3.1.9
   H+ + NADH + trans-2,3-Dehydroacyl-[acyl-carrier protein] => NAD + Acyl-[acyl-carrier protein]  (cytosol)
   Genes: BJKHBEAE_02911

77. S-Adenosyl-L-methionine:unsaturated-phospholipid methyltransferase (cyclizing), EC 2.1.1.79
   S-Adenosyl-L-methionine + Phospholipid olefinic fatty acid => H+ + S-Adenosyl-homocysteine + Phospholipid cyclopropane fatty acid  (cytosol)
   Genes: BJKHBEAE_00328

78. (3R)-3-Hydroxypalmitoyl-[acyl-carrier protein] hydro-lyase, EC 4.2.1.59
   R-3-hydroxypalmitoyl-acyl-carrierprotein- <=> H2O + 2-Hexadecenoyl-[acyl-carrier protein]  (cytosol)
   Genes: BJKHBEAE_00449 or BJKHBEAE_01671

79. rxn07579, EC 1.3.1.9
   H+ + NADH + (2E)-Octadecenoyl-[acp] => NAD + Stearoyl-[acyl-carrier protein]  (cytosol)
   Genes: BJKHBEAE_02911

80. cyclopropane fatty acid synthase (Phosphatidylethanolamine, n-C16:0), EC 2.1.1.79
   2 S-Adenosyl-L-methionine + phosphatidylethanolamine dihexadec-9enoyl => 3 H+ + 2 S-Adenosyl-homocysteine + cyclopropane phosphatidylethanolamine dihexadec-9,10-cyclo-anoyl  (cytosol)
   Genes: BJKHBEAE_00328

81. cyclopropane fatty acid synthase (Phosphatidylglycerol, n-C16:0), EC 2.1.1.79
   2 S-Adenosyl-L-methionine + Phosphatidylglycerol dihexadec-9-enoyl => 2 H+ + 2 S-Adenosyl-homocysteine + cyclopropane phosphatidylglycerol dihexadec-9,10-cyclo-anoyl  (cytosol)
   Genes: BJKHBEAE_00328

82. cyclopropane fatty acid synthase (Phosphatidylethanolamine, n-C18:0), EC 2.1.1.79
   2 S-Adenosyl-L-methionine + phosphatidylethanolamine dioctadec-11-enoyl => 3 H+ + 2 S-Adenosyl-homocysteine + cyclopropane phosphatidylethanolamine dioctadec-11,12-cyclo-anoyl  (cytosol)
   Genes: BJKHBEAE_00328

83. cyclopropane fatty acid synthase (Phosphatidylglycerol, n-C18:0), EC 2.1.1.79
   2 S-Adenosyl-L-methionine + Phosphatidylglycerol dioctadec-11-enoyl => 2 H+ + 2 S-Adenosyl-homocysteine + cyclopropane phosphatidylglycerol dioctadec-11,12-cyclo-anoyl  (cytosol)
   Genes: BJKHBEAE_00328

84. 6-O-mycolyl-trehalose-6-phosphatase, EC 3.1.3.12
   H2O + 6-O-mycolyl-trehalose-6-phosphate-c0 => Phosphate + alpha,alpha'-Trehalose 6-mycolate  (cytosol)
   Genes: BJKHBEAE_00093

85. 6-O-cis-methoxy-mycolyl-trehalose-6-phosphatase, EC 3.1.3.12
   H2O + 6-O-cis-methoxy-mycolyl-trehalose 6-phosphate => Phosphate + trehalose-cis-methoxy-mono-mycolate  (cytosol)
   Genes: BJKHBEAE_00093

86. 6-O-trans-methoxy-mycolyl-trehalose-6-phosphatase, EC 3.1.3.12
   H2O + 6-O-trans-methoxy-mycolyl-trehalose 6-phosphate => Phosphate + trehalose-trans-methoxy-mono-mycolate  (cytosol)
   Genes: BJKHBEAE_00093

87. 6-O-cis-keto-mycolyl-trehalose-6-phosphatase, EC 3.1.3.12
   H2O + 6-O-cis-keto-mycolyl-trehalose 6-phosphate => Phosphate + trehalose-cis-keto-mono-mycolate  (cytosol)
   Genes: BJKHBEAE_00093

88. 6-O-trans-keto-mycolyl-trehalose-6-phosphatase, EC 3.1.3.12
   H2O + 6-O-trans-keto-mycolyl-trehalose 6-phosphate => Phosphate + trehalose-trans-keto-mono-mycolate  (cytosol)
   Genes: BJKHBEAE_00093

Genes: BJKHBEAE_00093, BJKHBEAE_00184, BJKHBEAE_00287, BJKHBEAE_00933, BJKHBEAE_01531, BJKHBEAE_02911, BJKHBEAE_00449, BJKHBEAE_01671, BJKHBEAE_01366, BJKHBEAE_00981, BJKHBEAE_01364, BJKHBEAE_01368, BJKHBEAE_01365, BJKHBEAE_00328